One subsystem of blankName (saracardoso/Metabolic_Models), a genome-scale metabolic model of Homo sapiens: 19 reactions and 16 genes.

1. MAR03275, EC 1.3.8.7, 1.3.8.8, 1.3.8.9, 1.3.99.-
   FAD + linoleoyl-CoA -> FADH2 + trans,cis,cis-2,9,12-octadecatrienoyl-CoA  (mitochondria)
   Genes: ACADVL or ACADL or ACADM or ACAD9
   Evidence: PMID 8973539, 10407780, 11356167

2. MAR03277, EC 4.2.1.17
   H2O + trans,cis,cis-2,9,12-octadecatrienoyl-CoA -> (3S)-3-hydroxylinoleoyl-CoA  (mitochondria)
   Genes: HADHA and EHHADH and ECHS1
   Evidence: PMID 9920399, 10407780, 7923814, 9568246

3. MAR03278, EC 1.1.1.35, 1.1.1.211
   (3S)-3-hydroxylinoleoyl-CoA + NAD+ -> 3-oxolinoleoyl-CoA + H+ + NADH  (mitochondria)
   Genes: HSD17B10 and HADHA and HADH
   Evidence: PMID 7846063

4. MAR03279, EC 2.3.1.16, 1.1.1.211
   3-oxolinoleoyl-CoA + CoA -> acetyl-CoA + cis,cis-palmito-7,10-dienoyl-CoA  (mitochondria)
   Genes: HADHA and HADHB and ACAA2
   Evidence: PMID 10407780, 9920399, 7923814, 9568246

5. MAR03280, EC 1.3.8.7, 1.3.8.8, 1.3.8.9, 1.3.99.-
   cis,cis-palmito-7,10-dienoyl-CoA + FAD -> FADH2 + trans,cis,cis-2,7,10-hexadecatrienoyl-CoA  (mitochondria)
   Genes: ACADVL or ACADL or ACADM or ACAD9
   Evidence: PMID 8973539, 10407780, 11356167

6. MAR03281, EC 4.2.1.17
   H2O + trans,cis,cis-2,7,10-hexadecatrienoyl-CoA -> (3S)-3-hydroxy-cis,cis-palmito-7,10-dienoyl-CoA  (mitochondria)
   Genes: HADHA and EHHADH and ECHS1
   Evidence: PMID 9920399, 9568246, 7923814, 10407780, 7775433, 10407780

7. MAR03282, EC 1.1.1.35, 1.1.1.211
   (3S)-3-hydroxy-cis,cis-palmito-7,10-dienoyl-CoA + NAD+ -> 3-oxo-cis,cis-7,10-hexadecadienoyl-CoA + H+ + NADH  (mitochondria)
   Genes: HSD17B10 and HADHA and HADH
   Evidence: PMID 10407780, 7775433

8. MAR03283, EC 2.3.1.16, 1.1.1.211
   3-oxo-cis,cis-7,10-hexadecadienoyl-CoA + CoA -> acetyl-CoA + cis,cis-myristo-5,8-dienoyl-CoA  (mitochondria)
   Genes: HADHA and HADHB and ACAA2
   Evidence: PMID 10407780, 9568246, 7923814, 9920399, 7775433, 10407780

9. MAR03284, EC 1.3.8.7, 1.3.8.8, 1.3.8.9, 1.3.99.-
   cis,cis-myristo-5,8-dienoyl-CoA + FAD -> FADH2 + trans-2-cis,cis-5,8-tetradecatrienoyl-CoA  (mitochondria)
   Genes: ACADVL or ACADL or ACADM or ACAD9
   Evidence: PMID 8973539, 10407780, 11356167

10. MAR03285, EC 4.2.1.17
   H2O + trans-2-cis,cis-5,8-tetradecatrienoyl-CoA -> 3(S)-hydroxy-(5Z,8Z)-tetradecadienoyl-CoA  (mitochondria)
   Genes: HADHA and EHHADH and ECHS1

11. MAR03286, EC 1.1.1.35, 1.1.1.211
   3(S)-hydroxy-(5Z,8Z)-tetradecadienoyl-CoA + NAD+ -> 3-oxo-cis,cis-5,8-tetradecadienoyl-CoA + H+ + NADH  (mitochondria)
   Genes: HSD17B10 and HADHA and HADH

12. MAR03287, EC 2.3.1.16, 1.1.1.211
   3-oxo-cis,cis-5,8-tetradecadienoyl-CoA + CoA -> acetyl-CoA + cis,cis-3,6-dodecadienoyl-CoA  (mitochondria)
   Genes: HADHA and HADHB and ACAA2

13. MAR03288, EC 5.3.3.8, 5.3.3.-
   cis,cis-3,6-dodecadienoyl-CoA -> trans,cis-lauro-2,6-dienoyl-CoA  (mitochondria)
   Genes: ECH1 or ECI1 or ECI2 or EHHADH
   Evidence: PMID 10407780

14. MAR03290, EC 4.2.1.17
   H2O + trans,cis-lauro-2,6-dienoyl-CoA -> (3S)-3-hydroxydodec-cis-6-enoyl-CoA  (mitochondria)
   Genes: HADHA and EHHADH and ECHS1
   Evidence: PMID 9920399, 10407780, 7923814, 9568246

15. MAR03292, EC 1.1.1.35, 1.1.1.211
   (3S)-3-hydroxydodec-cis-6-enoyl-CoA + NAD+ -> 3-oxolaur-6-cis-enoyl-CoA + H+ + NADH  (mitochondria)
   Genes: HSD17B10 and HADHA and HADH

16. MAR03293, EC 2.3.1.16, 1.1.1.211
   3-oxolaur-6-cis-enoyl-CoA + CoA -> 4-cis-decenoyl-CoA + acetyl-CoA  (mitochondria)
   Genes: HADHA and HADHB and ACAA2
   Evidence: PMID 7923814, 9920399, 10407780, 9568246

17. MAR03294, EC 1.3.8.7, 1.3.8.8, 1.3.8.9, 1.3.99.-
   4-cis-decenoyl-CoA + FAD -> 2-trans-4-cis-decadienoyl-CoA + FADH2  (mitochondria)
   Genes: ACADVL or ACADL or ACADM or ACAD9
   Evidence: PMID 8973539, 10407780, 11356167

18. MAR03296, EC 1.3.1.34
   2-trans-4-cis-decadienoyl-CoA + H+ + NADH -> NAD+ + trans-3-decenoyl-CoA  (mitochondria)
   Genes: DECR1 or DECR2
   Evidence: PMID 7775433, 11356164 Closed in the default model.

19. MAR03298, EC 5.3.3.8
   (2E)-decenoyl-CoA <-> trans-3-decenoyl-CoA  (mitochondria)
   Genes: ECI1 or ECI2
   Evidence: PMID 11356164, 7775433

Genes: ACADVL, ACADL, ACADM, ACAD9, HADHA, EHHADH, ECHS1, HSD17B10, HADH, HADHB, ACAA2, ECH1, ECI1, ECI2, DECR1, DECR2

Subsystem: Beta oxidation of di-unsaturated fatty acids (n-6) (mitochondrial)